ecoli_k12-draft (kshitijtandon/fisabio-gapseq-workshop): phospholipases
Organism: an organism or community that the file does not name
49 reactions and 1 gene.

reaction | equation | compartment | EC | gene rule | PMID
Phosphatidylethanolamine 1-acylhydrolase | H2O + Phosphatidylethanolamine <-> H+ + Carboxylic acid + L-1-Lysophosphatidylethanolamine | cytosol | 3.1.1.32 | NP_418265.1 | -
Phosphatidylcholine 2-acylhydrolase | H2O + Lecithin <-> H+ + Carboxylic acid + 2-Lysolecithin | cytosol | 3.1.1.4 | NP_418265.1 | -
Phosphatidylcholine 1-acylhydrolase | H2O + Lecithin <-> H+ + Carboxylic acid + 3-Lysolecithin | cytosol | 3.1.1.32 | NP_418265.1 | -
Plasmenylethanolamine 2-acylhydrolase | H2O + Plasmenylethanolamine <-> H+ + Carboxylic acid + 1-Alkenylglycerophosphoethanolamine | cytosol | 3.1.1.4 | NP_418265.1 | -
Plasmanylcholine 2-acylhydrolase | H2O + 1-Radyl-2-acyl-sn-glycero-3-phosphocholine <-> H+ + Carboxylic acid + 1-Alkyl-sn-glycero-3-phosphocholine | cytosol | 3.1.1.4 | NP_418265.1 | -
Plasmenylcholine 2-acylhydrolase | H2O + Plasmenylcholine <-> H+ + Carboxylic acid + 1-Alkenylglycerophosphocholine | cytosol | 3.1.1.4 | NP_418265.1 | -
Plasmenylcholine 2-acylhydrolase | H2O + Plasmenylcholine <-> H+ + Alkanate + 1-Alkenylglycerophosphocholine | cytosol | 3.1.1.4 | NP_418265.1 | -
Phosphatidylcholine 1-acylhydrolase | 3-Lysolecithin + Fatty acid -> H2O + Lecithin | cytosol | 3.1.1.32 | NP_418265.1 | -
Phospholipase A1 (phosphatidate, n-C12:0) (periplasm) | H2O + 1,2-didodecanoyl-sn-glycerol 3-phosphate -> H+ + ddca + 2-dodecanoyl-sn-glycerol 3-phosphate | cytosol | 3.1.1.32 | NP_418265.1 | -
Phospholipase A1 (phosphatidate, n-C14:0) (periplasm) | H2O + 1,2-ditetradecanoyl-sn-glycerol 3-phosphate -> H+ + Myristic acid + 2-tetradecanoyl-sn-glycerol 3-phosphate | cytosol | 3.1.1.32 | NP_418265.1 | -
Phospholipase A1 (phosphatidate, n-C14:1) (periplasm) | H2O + 1,2-ditetradec-7-enoyl-sn-glycerol 3-phosphate -> H+ + tetradecenoate + 2-tetradec-7-enoyl-sn-glycerol 3-phosphate | cytosol | 3.1.1.32 | NP_418265.1 | -
Phospholipase A1 (phosphatidate, n-C16:0) (periplasm) | H2O + 1,2-dihexadecanoyl-sn-glycerol 3-phosphate -> H+ + Palmitate + 2-hexadecanoyl-sn-glycerol 3-phosphate | cytosol | 3.1.1.32 | NP_418265.1 | -
Phospholipase A1 (phosphatidate, n-C16:1) (periplasm) | H2O + 1,2-dihexadec-9-enoyl-sn-glycerol 3-phosphate -> H+ + hexadecenoate + 2-hexadec-9-enoyl-sn-glycerol 3-phosphate | cytosol | 3.1.1.32 | NP_418265.1 | -
Phospholipase A1 (phosphatidate, n-C18:0) (periplasm) | H2O + 1,2-dioctadecanoyl-sn-glycerol 3-phosphate -> H+ + ocdca + 2-octadecanoyl-sn-glycerol 3-phosphate | cytosol | 3.1.1.32 | NP_418265.1 | -
Phospholipase A1 (phosphatidate, n-C18:1) (periplasm) | H2O + 1,2-dioctadec-11-enoyl-sn-glycerol 3-phosphate -> H+ + octadecenoate + 2-octadec-11-enoyl-sn-glycerol 3-phosphate | cytosol | 3.1.1.32 | NP_418265.1 | -
Phospholipase A1 (phosphatidylethanolamine, n-C12:0) (periplasm) | H2O + phosphatidylethanolamine didodecanoyl -> H+ + ddca + 2-Acyl-sn-glycero-3-phosphoethanolamine dodecanoyl | cytosol | 3.1.1.32 | NP_418265.1 | -
Phospholipase A1 (phosphatidylethanolamine, n-C14:0) (periplasm) | H2O + phosphatidylethanolamine ditetradecanoyl -> H+ + Myristic acid + 2-Acyl-sn-glycero-3-phosphoethanolamine tetradecanoyl | cytosol | 3.1.1.32 | NP_418265.1 | -
Phospholipase A1 (phosphatidylethanolamine, n-C14:1) (periplasm) | H2O + phosphatidylethanolamine ditetradec-7-enoyl -> H+ + tetradecenoate + 2-Acyl-sn-glycero-3-phosphoethanolamine tetradec-7-enoyl | cytosol | 3.1.1.32 | NP_418265.1 | -
Phospholipase A1 (phosphatidylethanolamine, n-C16:0) (periplasm) | H2O + phosphatidylethanolamine dihexadecanoyl -> H+ + Palmitate + 2-Acyl-sn-glycero-3-phosphoethanolamine (n-C16:0) | cytosol | 3.1.1.32 | NP_418265.1 | -
Phospholipase A1 (phosphatidylethanolamine, n-C16:1) (periplasm) | H2O + phosphatidylethanolamine dihexadec-9enoyl -> H+ + hexadecenoate + 2-Acyl-sn-glycero-3-phosphoethanolamine hexadec-9-enoyl | cytosol | 3.1.1.32 | NP_418265.1 | -
Phospholipase A1 (phosphatidylethanolamine, n-C18:0) (periplasm) | H2O + phosphatidylethanolamine dioctadecanoyl -> H+ + ocdca + 2-Acyl-sn-glycero-3-phosphoethanolamine (n-C18:0) | cytosol | 3.1.1.32 | NP_418265.1 | -
Phospholipase A1 (phosphatidylethanolamine, n-C18:1) (periplasm) | H2O + phosphatidylethanolamine dioctadec-11-enoyl -> H+ + octadecenoate + 2-Acyl-sn-glycero-3-phosphoethanolamine octadec-11-enoyl | cytosol | 3.1.1.32 | NP_418265.1 | -
Phospholipase A1 (phosphatidylglycerol, n-C12:0) (periplasm) | H2O + Phosphatidylglycerol didodecanoyl -> H+ + ddca + 2-Acyl-sn-glycero-3-phosphoglycerol dodecanoyl | cytosol | 3.1.1.32 | NP_418265.1 | -
Phospholipase A1 (phosphatidylglycerol, n-C14:0) (periplasm) | H2O + Phosphatidylglycerol ditetradecanoyl -> H+ + Myristic acid + 2-Acyl-sn-glycero-3-phosphoglycerol tetradecanoyl | cytosol | 3.1.1.32 | NP_418265.1 | -
Phospholipase A1 (phosphatidylglycerol, n-C14:1) (periplasm) | H2O + Phosphatidylglycerol ditetradec-7-enoyl -> H+ + tetradecenoate + 2-Acyl-sn-glycero-3-phosphoglycerol tetradec-7-enoyl | cytosol | 3.1.1.32 | NP_418265.1 | -
Phospholipase A1 (phosphatidylglycerol, n-C16:0) (periplasm) | H2O + Phosphatidylglycerol dihexadecanoyl -> H+ + Palmitate + 2-Acyl-sn-glycero-3-phosphoglycerol hexadecanoyl | cytosol | 3.1.1.32 | NP_418265.1 | -
Phospholipase A1 (phosphatidylglycerol, n-C16:1) (periplasm) | H2O + Phosphatidylglycerol dihexadec-9-enoyl -> H+ + hexadecenoate + 2-Acyl-sn-glycero-3-phosphoglycerol hexadec-9-enoyl | cytosol | 3.1.1.32 | NP_418265.1 | -
Phospholipase A1 (phosphatidylglycerol, n-C18:0) (periplasm) | H2O + Phosphatidylglycerol dioctadecanoyl -> H+ + ocdca + 2-Acyl-sn-glycero-3-phosphoglycerol octadecanoyl | cytosol | 3.1.1.32 | NP_418265.1 | -
Phospholipase A1 (phosphatidylglycerol, n-C18:1) (periplasm) | H2O + Phosphatidylglycerol dioctadec-11-enoyl -> H+ + octadecenoate + 2-Acyl-sn-glycero-3-phosphoglycerol octadec-11-enoyl | cytosol | 3.1.1.32 | NP_418265.1 | -
Phospholipase A2 (phosphatidate, n-C12:0) (periplasm) | H2O + 1,2-didodecanoyl-sn-glycerol 3-phosphate -> 2 H+ + ddca + 1-dodecanoyl-sn-glycerol 3-phosphate | cytosol | 3.1.1.4 | NP_418265.1 | -
Phospholipase A2 (phosphatidate, n-C14:0) (periplasm) | H2O + 1,2-ditetradecanoyl-sn-glycerol 3-phosphate -> 2 H+ + Myristic acid + 1-tetradecanoyl-sn-glycerol 3-phosphate | cytosol | 3.1.1.4 | NP_418265.1 | -
Phospholipase A2 (phosphatidate, n-C14:1) (periplasm) | H2O + 1,2-ditetradec-7-enoyl-sn-glycerol 3-phosphate -> H+ + 1-tetradec-7-enoyl-sn-glycerol 3-phosphate + tetradecenoate | cytosol | 3.1.1.4 | NP_418265.1 | -
Phospholipase A2 (phosphatidate, n-C16:0) (periplasm) | H2O + 1,2-dihexadecanoyl-sn-glycerol 3-phosphate -> H+ + Palmitate + 1-hexadecanoyl-sn-glycerol 3-phosphate | cytosol | 3.1.1.4 | NP_418265.1 | -
Phospholipase A2 (phosphatidate, n-C16:1) (periplasm) | H2O + 1,2-dihexadec-9-enoyl-sn-glycerol 3-phosphate -> H+ + 1-hexadec-9-enoyl-sn-glycerol 3-phosphate + hexadecenoate | cytosol | 3.1.1.4 | NP_418265.1 | -
Phospholipase A2 (phosphatidate, n-C18:0) (periplasm) | H2O + 1,2-dioctadecanoyl-sn-glycerol 3-phosphate -> 2 H+ + 1-octadecanoyl-sn-glycerol 3-phosphate + ocdca | cytosol | 3.1.1.4 | NP_418265.1 | -
Phospholipase A2 (phosphatidate, n-C18:1) (periplasm) | H2O + 1,2-dioctadec-11-enoyl-sn-glycerol 3-phosphate -> H+ + 1-octadec-11-enoyl-sn-glycerol 3-phosphate + octadecenoate | cytosol | 3.1.1.4 | NP_418265.1 | -
Phospholipase A2 (phosphatidylethanolamine, n-C12:0) (periplasm) | H2O + phosphatidylethanolamine didodecanoyl -> H+ + ddca + 1-Acyl-sn-glycero-3-phosphoethanolamine dodecanoyl | cytosol | 3.1.1.4 | NP_418265.1 | -
Phospholipase A2 (phosphatidylethanolamine, n-C14:0) (periplasm) | H2O + phosphatidylethanolamine ditetradecanoyl -> H+ + Myristic acid + 1-Acyl-sn-glycero-3-phosphoethanolamine tetradecanoyl | cytosol | 3.1.1.4 | NP_418265.1 | -
Phospholipase A2 (phosphatidylethanolamine, n-C14:1) (periplasm) | H2O + phosphatidylethanolamine ditetradec-7-enoyl -> H+ + tetradecenoate + 1-Acyl-sn-glycero-3-phosphoethanolamine tetradec-7-enoyl | cytosol | 3.1.1.4 | NP_418265.1 | -
Phospholipase A2 (phosphatidylethanolamine, n-C16:0) (periplasm) | H2O + phosphatidylethanolamine dihexadecanoyl -> H+ + Palmitate + 1-Acyl-sn-glycero-3-phosphoethanolamine hexadecanoyl | cytosol | 3.1.1.4 | NP_418265.1 | -
Phospholipase A2 (phosphatidylethanolamine, n-C16:1) (periplasm) | H2O + phosphatidylethanolamine dihexadec-9enoyl -> H+ + hexadecenoate + 1-Acyl-sn-glycero-3-phosphoethanolamine hexadec-9-enoyl | cytosol | 3.1.1.4 | NP_418265.1 | -
Phospholipase A2 (phosphatidylethanolamine, n-C18:1) (periplasm) | H2O + phosphatidylethanolamine dioctadec-11-enoyl -> H+ + octadecenoate + L-2-Lysophosphatidylethanolamine | cytosol | 3.1.1.4 | NP_418265.1 | -
Phospholipase A2 (phosphatidylglycerol, n-C12:0) (periplasm) | H2O + Phosphatidylglycerol didodecanoyl -> H+ + ddca + 1-Acyl-sn-glycero-3-phosphoglycerol dodecanoyl | cytosol | 3.1.1.4 | NP_418265.1 | -
Phospholipase A2 (phosphatidylglycerol, n-C14:0) (periplasm) | H2O + Phosphatidylglycerol ditetradecanoyl -> H+ + Myristic acid + 1-Acyl-sn-glycero-3-phosphoglycerol tetradecanoyl | cytosol | 3.1.1.4 | NP_418265.1 | -
Phospholipase A2 (phosphatidylglycerol, n-C14:1) (periplasm) | H2O + Phosphatidylglycerol ditetradec-7-enoyl -> H+ + tetradecenoate + 1-Acyl-sn-glycero-3-phosphoglycerol tetradec-7-enoyl | cytosol | 3.1.1.4 | NP_418265.1 | -
Phospholipase A2 (phosphatidylglycerol, n-C16:0) (periplasm) | H2O + Phosphatidylglycerol dihexadecanoyl -> H+ + Palmitate + 1-Acyl-sn-glycero-3-phosphoglycerol hexadecanoyl | cytosol | 3.1.1.4 | NP_418265.1 | -
Phospholipase A2 (phosphatidylglycerol, n-C16:1) (periplasm) | H2O + Phosphatidylglycerol dihexadec-9-enoyl -> H+ + hexadecenoate + 1-Acyl-sn-glycero-3-phosphoglycerol hexadec-9-enoyl | cytosol | 3.1.1.4 | NP_418265.1 | -
Phospholipase A2 (phosphatidylglycerol, n-C18:0) (periplasm) | H2O + Phosphatidylglycerol dioctadecanoyl -> H+ + ocdca + 1-Acyl-sn-glycero-3-phosphoglycerol octadecanoyl | cytosol | 3.1.1.4 | NP_418265.1 | -
Phospholipase A2 (phosphatidylglycerol, n-C18:1) (periplasm) | H2O + Phosphatidylglycerol dioctadec-11-enoyl -> H+ + octadecenoate + 1-Acyl-sn-glycero-3-phosphoglycerol octadec-11-enoyl | cytosol | 3.1.1.4 | NP_418265.1 | -